Nitrogen metabolism in Corynebacterium glutamicum (strain R)
Subsystem of Path2Models BMID000000141340, a genome-scale metabolic model of Corynebacterium glutamicum (strain R). It holds 11 reactions and 16 genes.
The model assigns no subsystems; reactions are grouped by the KEGG pathway of their KEGG reaction, so a group may be only a fragment of its pathway. Arrows are two-way because the pipeline did not curate directions.

- H(+) + L-glutamine zwitterion + ADP + phosphate <-> NH4(+) + ATP + L-glutamate in the intracellular. L-Glutamate:ammonia ligase (ADP-forming) (EC 6.3.1.2), encoded by cgR_2093 or cgR_2106 or cgR_2392.
- H(+) + 2-oxoglutarate + L-glutamine zwitterion + NADPH <-> NADP(+) + 2 L-glutamate in the intracellular. L-Glutamate:NADP+ oxidoreductase (transaminating) (EC 1.4.1.13), encoded by cgR_0263 or cgR_0264 or cgR_1964 or cgR_2827 or cgR_2077 or MetaCyc_GJBE_276_MONOMER.
- H(+) + NADH(2-) + 2-oxoglutarate + L-glutamine zwitterion <-> NAD(+) + 2 L-glutamate in the intracellular. L-glutamate:NAD+ oxidoreductase (transaminating) (EC 1.4.1.14), encoded by cgR_0263 or cgR_0264 or cgR_1964 or cgR_2827 or cgR_2077.
- H2O + NAD(+) + L-glutamate <-> H(+) + NADH(2-) + NH4(+) + 2-oxoglutarate in the intracellular. L-glutamate:NAD+ oxidoreductase (deaminating) (EC 1.4.1.2, 1.4.1.3, 1.4.1.4), encoded by cgR_2827 or cgR_1964 or cgR_0263 or cgR_0264.
- H2O + NADP(+) + L-glutamate <-> H(+) + NH4(+) + 2-oxoglutarate + NADPH in the intracellular. L-Glutamate:NADP+ oxidoreductase (deaminating) (EC 1.4.1.13, 1.4.1.2, 1.4.1.3, 1.4.1.4), encoded by cgR_2827 or cgR_1964 or cgR_0263 or cgR_0264 or MetaCyc_GJBE_276_MONOMER or MetaCyc_GJBE_2048_MONOMER.
- H(+) + NADH(2-) + nitrate <-> nitrite + H2O + NAD(+) in the intracellular. nitrite:NAD+ oxidoreductase (EC 1.17.3.2, 1.7.1.1, 1.7.1.2), encoded by cgR_1265 or cgR_1266 or cgR_1267 or cgR_1268.
- nitrite + H2O + an oxidized electron acceptor <-> nitrate + AH2 in the intracellular. nitrite:acceptor oxidoreductase (EC 1.7.99.4), encoded by cgR_1265 or cgR_1266 or cgR_1267 or cgR_1268.
- nitrite + 2 oxidized ferredoxin + H2O <-> 2 reduced ferredoxin + nitrate in the intracellular. nitrite:ferredoxin oxidoreductase (EC 1.7.7.2), encoded by cgR_1265 or cgR_1266 or cgR_1267 or cgR_1268.
- H(+) + nitrate + NADPH <-> nitrite + H2O + NADP(+) in the intracellular. nitrite:NADP+ oxidoreductase (EC 1.7.1.1, 1.7.1.2, 1.7.1.3), encoded by cgR_1265 or cgR_1266 or cgR_1267 or cgR_1268.
- H(+) + nitrite + H2O + flavin mononucleotide + acetaldehyde <-> FMNH2 + nitroethane + dioxygen in the intracellular. ethylnitronate:oxygen 2-oxidoreductase (nitrite-forming) (EC 1.13.12.16), encoded by cgR_1037.
- H(+) + bicarbonate <-> CO(2) + H2O in the intracellular. carbonate hydro-lyase (carbon-dioxide-forming) (EC 1.6.5.4, 4.2.1.1), encoded by cgR_2573.